AGORA2 Enterococcus faecalis B1532: ROS detoxification
Organism: Enterococcus faecalis B1532
3 reactions and 3 genes.

1. Superoxide Dismutase (SPODM), EC 1.15.1.1
   2 H+ + 2 superoxide -> Hydrogen peroxide + O2  (cytosol)
   Genes: S97_RS06235

2. hydrogen peroxide reductase (thioredoxin) (THIORDXi), EC 1.11.1.7
   Hydrogen peroxide + Reduced thioredoxin -> 2 H2O + Oxidized thioredoxin  (cytosol)
   Genes: S97_RS10910

3. Hydrogen-Peroxide:Hydrogen-Peroxide Oxidoreductase Ec:1.11.1.6 (r0010)
   2 Hydrogen peroxide -> 2 H2O + O2  (cytosol)
   Genes: S97_RS11825

Genes: S97_RS06235, S97_RS10910, S97_RS11825